One subsystem of AGORA2 Bacillus pumilus TUAT1, a genome-scale metabolic model of Bacillus pumilus TUAT1, version 2.01: 11 reactions and 11 genes.

1. L-arabinitol:NADP oxidoreductase, EC 1.1.1.21
   L-arabinitol + Nicotinamide adenine dinucleotide phosphate <-> L-arabinose + proton + Nicotinamide adenine dinucleotide phosphate - reduced  (cytosol)
   Genes: Bacillus_pumilus_TUAT1__.RAST.CDS.251 or Bacillus_pumilus_TUAT1__.RAST.CDS.3161 or Bacillus_pumilus_TUAT1__.RAST.CDS.2818
   MetaNetX MNXR757

2. L-arabinose isomerase, EC 5.3.1.4
   L-arabinose <-> L-Ribulose  (cytosol)
   Genes: Bacillus_pumilus_TUAT1__.RAST.CDS.2411
   MetaNetX MNXR5440

3. altronate hydrolase, EC 4.2.1.7
   D-Altronate -> 2-Dehydro-3-deoxy-D-gluconate + Water  (cytosol)
   Genes: Bacillus_pumilus_TUAT1__.RAST.CDS.3144
   MetaNetX MNXR686

4. 2-dehydro-3-deoxygluconokinase, EC 2.7.1.178, 2.7.1.45
   2-Dehydro-3-deoxy-D-gluconate + ATP -> 2-Dehydro-3-deoxy-D-gluconate 6-phosphate + ADP + proton  (cytosol)
   Genes: Bacillus_pumilus_TUAT1__.RAST.CDS.3387

5. glucuronate isomerase (D-glucuronate), EC 5.3.1.12
   D-glucuronate <-> D-Fructuronate  (cytosol)
   Genes: Bacillus_pumilus_TUAT1__.RAST.CDS.3147
   MetaNetX MNXR2849

6. glucuronate isomerase (D-galacturonate), EC 5.3.1.12
   D-Galacturonate <-> D-Tagaturonate  (cytosol)
   Genes: Bacillus_pumilus_TUAT1__.RAST.CDS.3147
   MetaNetX MNXR84894

7. tagaturonate reductase, EC 1.1.1.58
   D-Altronate + Nicotinamide adenine dinucleotide <-> proton + Nicotinamide adenine dinucleotide - reduced + D-Tagaturonate  (cytosol)
   Genes: Bacillus_pumilus_TUAT1__.RAST.CDS.3145
   MetaNetX MNXR4977

8. D-mannonate hydrolyase, EC 4.2.1.8
   D-Mannonate -> 2-Dehydro-3-deoxy-D-gluconate + Water  (cytosol)
   Genes: Bacillus_pumilus_TUAT1__.RAST.CDS.3687
   MetaNetX MNXR3617

9. L-ribulose-phosphate 4-epimerase, EC 5.1.3.4
   L-Ribulose 5-phosphate <-> D-xylulose 5-phosphate(2-)  (cytosol)
   Genes: Bacillus_pumilus_TUAT1__.RAST.CDS.2412
   MetaNetX MNXR4588

10. UDPglucoseNAD+ oxidoreductase, EC 1.1.1.22
   Water + 2 Nicotinamide adenine dinucleotide + UDPglucose <-> 3 proton + 2 Nicotinamide adenine dinucleotide - reduced + UDP-D-glucuronate  (cytosol)
   MetaNetX MNXR70030

11. xylose isomerase, EC 5.3.1.5
   aldehydo-D-xylose <-> D-xylulose  (cytosol)
   Genes: Bacillus_pumilus_TUAT1__.RAST.CDS.1894
   MetaNetX MNXR93714

Subsystem: Pentose and glucuronate interconversions